Biosynthesis of amino acids - Plantactinospora sp. BC1
KEGG pathway plab01230
Organism: Plantactinospora sp. BC1 (Prokaryotes > Bacteria > Actinomycetota > Plantactinospora)
The steps and any description are KEGG's general ones. This genome's genes are matched to them by orthology.
Class: Pathway map

This map presents a modular architecture of the biosynthesis pathways of twenty amino acids, which may be viewed as consisting of the core part and its extensions. The core part is the KEGG module for conversion of three-carbon compounds from glyceraldehyde-3P to pyruvate, together with the pathways around serine and glycine. This KEGG module is the most conserved one in the KEGG MODULE database and is found in almost all the completely sequenced genomes. The extensions are the pathways containing the reaction modules RM001, RM033, RM032, and RM002 for biosynthesis of branched-chain amino acids (left) and basic amino acids (bottom), and the pathways for biosynthesis of histidine and aromatic amino acids (top right). It is interesting to note that the so-called essential amino acids that cannot be synthesized in human and other organisms generally appear in these extensions. Furthermore, the bottom extension of basic amino acids appears to be most divergent containing multiple pathways for lysine biosynthesis and multiple gene sets for arginine biosynthesis.

## Valine/isoleucine biosynthesis, pyruvate => valine / 2-oxobutanoate => isoleucine (module M00019, complete in this genome)
Step 1: Pyruvate => (S)-2-Acetolactate. (S)-2-Acetolactate + CO2 <=> 2 Pyruvate (R00226, EC 2.2.1.6). Catalysed by acetolactate synthase I/II/III large subunit: C6361_25390; acetolactate synthase I/III small subunit: C6361_25385.
Step 2: (S)-2-Acetolactate <=> 3-Hydroxy-3-methyl-2-oxobutanoic acid (R05071, EC 1.1.1.86). Catalysed by ketol-acid reductoisomerase: C6361_25380.
Step 3: 3-Hydroxy-3-methyl-2-oxobutanoic acid => (R)-2,3-Dihydroxy-3-methylbutanoate. (R)-2,3-Dihydroxy-3-methylbutanoate + NADP+ <=> 3-Hydroxy-3-methyl-2-oxobutanoic acid + NADPH + H+ (R04440, EC 1.1.1.86). Catalysed by ketol-acid reductoisomerase: C6361_25380.
  Alternative to steps 2-3: (S)-2-Acetolactate => (R)-2,3-Dihydroxy-3-methylbutanoate. (R)-2,3-Dihydroxy-3-methylbutanoate + NADP+ <=> (S)-2-Acetolactate + NADPH + H+ (R04439, EC 1.1.1.86). Catalysed by ketol-acid reductoisomerase: C6361_25380.
Step 4: (R)-2,3-Dihydroxy-3-methylbutanoate => 3-Methyl-2-oxobutanoic acid. (R)-2,3-Dihydroxy-3-methylbutanoate <=> 3-Methyl-2-oxobutanoic acid + H2O (R04441, EC 4.2.1.9). Catalysed by dihydroxy-acid dehydratase: C6361_25400.
Step 5: 3-Methyl-2-oxobutanoic acid <=> L-Valine. L-Valine + 2-Oxoglutarate <=> 3-Methyl-2-oxobutanoic acid + L-Glutamate (R01214, EC 2.6.1.42). Catalysed by branched-chain amino acid aminotransferase: C6361_25350.
Step 6: New starting compound: 2-Oxobutanoate => (S)-2-Aceto-2-hydroxybutanoate. Pyruvate + 2-Oxobutanoate <=> (S)-2-Aceto-2-hydroxybutanoate + CO2 (R08648, EC 2.2.1.6). Catalysed by acetolactate synthase I/II/III large subunit: C6361_25390; acetolactate synthase I/III small subunit: C6361_25385.
Step 7: (S)-2-Aceto-2-hydroxybutanoate <=> (R)-3-Hydroxy-3-methyl-2-oxopentanoate (R05069, EC 1.1.1.86). Catalysed by ketol-acid reductoisomerase: C6361_25380.
Step 8: (R)-3-Hydroxy-3-methyl-2-oxopentanoate => (R)-2,3-Dihydroxy-3-methylpentanoate. (R)-2,3-Dihydroxy-3-methylpentanoate + NADP+ <=> (R)-3-Hydroxy-3-methyl-2-oxopentanoate + NADPH + H+ (R05068, EC 1.1.1.86). Catalysed by ketol-acid reductoisomerase: C6361_25380.
Step 9: (R)-2,3-Dihydroxy-3-methylpentanoate => (S)-3-Methyl-2-oxopentanoic acid. (R)-2,3-Dihydroxy-3-methylpentanoate <=> (S)-3-Methyl-2-oxopentanoic acid + H2O (R05070, EC 4.2.1.9). Catalysed by dihydroxy-acid dehydratase: C6361_25400.
Step 10: (S)-3-Methyl-2-oxopentanoic acid <=> L-Isoleucine. L-Isoleucine + 2-Oxoglutarate <=> (S)-3-Methyl-2-oxopentanoic acid + L-Glutamate (R02199, EC 2.6.1.42). Catalysed by branched-chain amino acid aminotransferase: C6361_25350.

## Lysine biosynthesis, succinyl-DAP pathway, aspartate => lysine (module M00016, complete in this genome)
Step 1: L-Aspartate => 4-Phospho-L-aspartate. ATP + L-Aspartate <=> ADP + 4-Phospho-L-aspartate (R00480, EC 2.7.2.4). Catalysed by aspartate kinase: C6361_09835.
Step 2: 4-Phospho-L-aspartate => L-Aspartate 4-semialdehyde. L-Aspartate 4-semialdehyde + Orthophosphate + NADP+ <=> 4-Phospho-L-aspartate + NADPH + H+ (R02291, EC 1.2.1.11). Catalysed by aspartate-semialdehyde dehydrogenase: C6361_09840, C6361_30980.
Step 3: L-Aspartate 4-semialdehyde => (2S,4S)-4-Hydroxy-2,3,4,5-tetrahydrodipicolinate. L-Aspartate 4-semialdehyde + Pyruvate <=> (2S,4S)-4-Hydroxy-2,3,4,5-tetrahydrodipicolinate + H2O (R10147, EC 4.3.3.7). Catalysed by 4-hydroxy-tetrahydrodipicolinate synthase: dapA (C6361_15740), C6361_24815.
Step 4: (2S,4S)-4-Hydroxy-2,3,4,5-tetrahydrodipicolinate => 2,3,4,5-Tetrahydrodipicolinate. 2,3,4,5-Tetrahydrodipicolinate + NAD+ + H2O <=> (2S,4S)-4-Hydroxy-2,3,4,5-tetrahydrodipicolinate + NADH + H+ (R04198, EC 1.17.1.8). Catalysed by 4-hydroxy-tetrahydrodipicolinate reductase: C6361_15830. Alternatively: 2,3,4,5-Tetrahydrodipicolinate + NADP+ + H2O <=> (2S,4S)-4-Hydroxy-2,3,4,5-tetrahydrodipicolinate + NADPH + H+ (R04199, EC 1.17.1.8). Catalysed by 4-hydroxy-tetrahydrodipicolinate reductase: C6361_15830.
Step 5: 2,3,4,5-Tetrahydrodipicolinate => N-Succinyl-2-L-amino-6-oxoheptanedioate. Succinyl-CoA + 2,3,4,5-Tetrahydrodipicolinate + H2O <=> CoA + N-Succinyl-2-L-amino-6-oxoheptanedioate (R04365, EC 2.3.1.117). Catalysed by 2,3,4,5-tetrahydropyridine-2,6-dicarboxylate N-succinyltransferase: dapD (C6361_36135).
Step 6: N-Succinyl-2-L-amino-6-oxoheptanedioate => N-Succinyl-LL-2,6-diaminoheptanedioate. N-Succinyl-LL-2,6-diaminoheptanedioate + 2-Oxoglutarate <=> N-Succinyl-2-L-amino-6-oxoheptanedioate + L-Glutamate (R04475, EC 2.6.1.17). Catalysed by acetylornithine/N-succinyldiaminopimelate aminotransferase: C6361_22815; N-succinyldiaminopimelate aminotransferase: C6361_32865.
Step 7: N-Succinyl-LL-2,6-diaminoheptanedioate => LL-2,6-Diaminoheptanedioate. N-Succinyl-LL-2,6-diaminoheptanedioate + H2O <=> Succinate + LL-2,6-Diaminoheptanedioate (R02734, EC 3.5.1.18). Catalysed by succinyl-diaminopimelate desuccinylase: C6361_07605, C6361_36140.
Step 8: LL-2,6-Diaminoheptanedioate <=> meso-2,6-Diaminoheptanedioate (R02735, EC 5.1.1.7). Catalysed by diaminopimelate epimerase: C6361_15425.
Step 9: meso-2,6-Diaminoheptanedioate => L-Lysine. meso-2,6-Diaminoheptanedioate <=> L-Lysine + CO2 (R00451, EC 4.1.1.20). Catalysed by diaminopimelate decarboxylase: C6361_01455, C6361_01865, C6361_14000, lysA (C6361_20500), lysA (C6361_24125).

## Histidine biosynthesis, PRPP => histidine (module M00026, complete in this genome)
Step 1: 5-Phospho-alpha-D-ribose 1-diphosphate => 1-(5-Phospho-D-ribosyl)-ATP. 1-(5-Phospho-D-ribosyl)-ATP + Diphosphate <=> ATP + 5-Phospho-alpha-D-ribose 1-diphosphate (R01071, EC 2.4.2.17). Catalysed by ATP phosphoribosyltransferase: C6361_23020.
Step 2: 1-(5-Phospho-D-ribosyl)-ATP => Phosphoribosyl-AMP. 1-(5-Phospho-D-ribosyl)-ATP + H2O <=> Phosphoribosyl-AMP + Diphosphate (R04035, EC 3.6.1.31). Catalysed by phosphoribosyl-ATP pyrophosphohydrolase: C6361_23025.
Step 3: Phosphoribosyl-AMP => 5-(5-Phospho-D-ribosylaminoformimino)-1-(5-phosphoribosyl)-imidazole-4-carboxamide. Phosphoribosyl-AMP + H2O <=> 5-(5-Phospho-D-ribosylaminoformimino)-1-(5-phosphoribosyl)-imidazole-4-carboxamide (R04037, EC 3.5.4.19). Catalysed by phosphoribosyl-AMP cyclohydrolase: C6361_27925.
Step 4: 5-(5-Phospho-D-ribosylaminoformimino)-1-(5-phosphoribosyl)-imidazole-4-carboxamide <=> N-(5'-Phospho-D-1'-ribulosylformimino)-5-amino-1-(5''-phospho-D-ribosyl)-4-imidazolecarboxamide (R04640, EC 5.3.1.16). Catalysed by phosphoribosyl isomerase A: C6361_28115.
Step 5: N-(5'-Phospho-D-1'-ribulosylformimino)-5-amino-1-(5''-phospho-D-ribosyl)-4-imidazolecarboxamide => D-erythro-1-(Imidazol-4-yl)glycerol 3-phosphate. N-(5'-Phospho-D-1'-ribulosylformimino)-5-amino-1-(5''-phospho-D-ribosyl)-4-imidazolecarboxamide + L-Glutamine <=> D-erythro-1-(Imidazol-4-yl)glycerol 3-phosphate + 1-(5'-Phosphoribosyl)-5-amino-4-imidazolecarboxamide + L-Glutamate (R04558, EC 4.3.2.10). Catalysed by imidazole glycerol-phosphate synthase subunit HisF: C6361_28110; imidazole glycerol-phosphate synthase subunit HisH: C6361_28125.
Step 6: D-erythro-1-(Imidazol-4-yl)glycerol 3-phosphate => 3-(Imidazol-4-yl)-2-oxopropyl phosphate. D-erythro-1-(Imidazol-4-yl)glycerol 3-phosphate <=> 3-(Imidazol-4-yl)-2-oxopropyl phosphate + H2O (R03457, EC 4.2.1.19). Catalysed by imidazoleglycerol-phosphate dehydratase: C6361_28130.
Step 7: 3-(Imidazol-4-yl)-2-oxopropyl phosphate => L-Histidinol phosphate. L-Histidinol phosphate + 2-Oxoglutarate <=> 3-(Imidazol-4-yl)-2-oxopropyl phosphate + L-Glutamate (R03243, EC 2.6.1.9). Catalysed by histidinol-phosphate aminotransferase: hisC (C6361_10445), C6361_28135, C6361_30735.
Step 8: L-Histidinol phosphate => L-Histidinol. L-Histidinol phosphate + H2O <=> L-Histidinol + Orthophosphate (R03013, EC 3.1.3.15). Catalysed by histidinol-phosphatase: C6361_02830, hisN (C6361_14510).
Step 9: L-Histidinol => L-Histidinal. L-Histidinol + NAD+ <=> L-Histidinal + NADH + H+ (R03012, EC 1.1.1.23). Catalysed by histidinol dehydrogenase: hisD (C6361_28140).
Step 10: L-Histidinal => L-Histidine. L-Histidinal + H2O + NAD+ <=> L-Histidine + NADH + H+ (R01163, EC 1.1.1.23). Catalysed by histidinol dehydrogenase: hisD.

## Glycolysis, core module involving three-carbon compounds (module M00002, complete in this genome)
Step 1: Glycerone phosphate <=> D-Glyceraldehyde 3-phosphate. D-Glyceraldehyde 3-phosphate <=> Glycerone phosphate (R01015, EC 5.3.1.1). Catalysed by triosephosphate isomerase (TIM): C6361_24555.
Step 2: D-Glyceraldehyde 3-phosphate <=> 3-Phospho-D-glyceroyl phosphate. D-Glyceraldehyde 3-phosphate + Orthophosphate + NAD+ <=> 3-Phospho-D-glyceroyl phosphate + NADH + H+ (R01061, EC 1.2.1.12). Catalysed by glyceraldehyde 3-phosphate dehydrogenase (phosphorylating): gap (C6361_24545).
Step 3: 3-Phospho-D-glyceroyl phosphate <=> 3-Phospho-D-glycerate. ATP + 3-Phospho-D-glycerate <=> ADP + 3-Phospho-D-glyceroyl phosphate (R01512, EC 2.7.2.3). Catalysed by phosphoglycerate kinase: pgk (C6361_24550).
Step 4: 3-Phospho-D-glycerate <=> 2-Phospho-D-glycerate. 2-Phospho-D-glycerate <=> 3-Phospho-D-glycerate (R01518, EC 5.4.2.11). Catalysed by 2,3-bisphosphoglycerate-dependent phosphoglycerate mutase: C6361_11495.
Step 5: 2-Phospho-D-glycerate <=> Phosphoenolpyruvate. 2-Phospho-D-glycerate <=> Phosphoenolpyruvate + H2O (R00658, EC 4.2.1.11). Catalysed by enolase 1/2/3: C6361_33365.
Step 6: Phosphoenolpyruvate => Pyruvate. ATP + Pyruvate <=> ADP + Phosphoenolpyruvate (R00200, EC 2.7.1.40). Catalysed by pyruvate kinase: pyk (C6361_27660).

## Threonine biosynthesis, aspartate => homoserine => threonine (module M00018, complete in this genome)
Step 1: L-Aspartate => 4-Phospho-L-aspartate. Reaction R00480 (C6361_09835), as in step 1 of module M00016.
Step 2: 4-Phospho-L-aspartate => L-Aspartate 4-semialdehyde. Reaction R02291 (C6361_09840, C6361_30980), as in step 2 of module M00016.
Step 3: L-Aspartate 4-semialdehyde => L-Homoserine. L-Homoserine + NAD+ <=> L-Aspartate 4-semialdehyde + NADH + H+ (R01773, EC 1.1.1.3). Catalysed by homoserine dehydrogenase: C6361_20505. Alternatively: L-Homoserine + NADP+ <=> L-Aspartate 4-semialdehyde + NADPH + H+ (R01775, EC 1.1.1.3). Catalysed by homoserine dehydrogenase: C6361_20505.
Step 4: L-Homoserine => O-Phospho-L-homoserine. ATP + L-Homoserine <=> ADP + O-Phospho-L-homoserine (R01771, EC 2.7.1.39). Catalysed by homoserine kinase: C6361_20540.
Step 5: O-Phospho-L-homoserine => L-Threonine. O-Phospho-L-homoserine + H2O <=> L-Threonine + Orthophosphate (R01466, EC 4.2.3.1). Catalysed by threonine synthase: C6361_04310, C6361_07595, C6361_11040, C6361_13175, C6361_20510.

## Ornithine biosynthesis, glutamate => ornithine (module M00028, complete in this genome)
Step 1: L-Glutamate => N-Acetyl-L-glutamate. Acetyl-CoA + L-Glutamate <=> CoA + N-Acetyl-L-glutamate (R00259, EC 2.3.1.1). Catalysed by amino-acid N-acetyltransferase: C6361_33380; glutamate N-acetyltransferase / amino-acid N-acetyltransferase: C6361_22825; N-acetylglutamate synthase: C6361_36060.
Step 2: N-Acetyl-L-glutamate => N-Acetyl-L-glutamate 5-phosphate. ATP + N-Acetyl-L-glutamate <=> ADP + N-Acetyl-L-glutamate 5-phosphate (R02649, EC 2.7.2.8). Catalysed by acetylglutamate kinase: argB (C6361_22820).
Step 3: N-Acetyl-L-glutamate 5-phosphate => N-Acetyl-L-glutamate 5-semialdehyde. N-Acetyl-L-glutamate 5-semialdehyde + Orthophosphate + NADP+ <=> N-Acetyl-L-glutamate 5-phosphate + NADPH + H+ (R03443, EC 1.2.1.38). Catalysed by N-acetyl-gamma-glutamyl-phosphate reductase: C6361_22830.
Step 4: N-Acetyl-L-glutamate 5-semialdehyde => N-Acetylornithine. N-Acetylornithine + 2-Oxoglutarate <=> N-Acetyl-L-glutamate 5-semialdehyde + L-Glutamate (R02283, EC 2.6.1.11). Catalysed by acetylornithine/N-succinyldiaminopimelate aminotransferase: C6361_22815.
Step 5: N-Acetylornithine => L-Ornithine. N-Acetylornithine + L-Glutamate <=> L-Ornithine + N-Acetyl-L-glutamate (R02282, EC 2.3.1.35). Catalysed by glutamate N-acetyltransferase / amino-acid N-acetyltransferase: C6361_22825.

## Pentose phosphate pathway, non-oxidative phase, fructose-6P => ribose-5P (module M00007, complete in this genome)
Step 1: D-Fructose 6-phosphate + D-Glyceraldehyde 3-phosphate <=> D-Erythrose 4-phosphate + D-Xylulose 5-phosphate (R01067, EC 2.2.1.1). Catalysed by transketolase: C6361_16855, C6361_24595.
Step 2: D-Erythrose 4-phosphate + D-Fructose 6-phosphate <=> Sedoheptulose 7-phosphate + D-Glyceraldehyde 3-phosphate. Sedoheptulose 7-phosphate + D-Glyceraldehyde 3-phosphate <=> D-Erythrose 4-phosphate + D-Fructose 6-phosphate (R08575, EC 2.2.1.2). Catalysed by transaldolase: tal (C6361_24590).
Step 3: Sedoheptulose 7-phosphate + D-Glyceraldehyde 3-phosphate <=> D-Ribose 5-phosphate + D-Xylulose 5-phosphate (R01641, EC 2.2.1.1). Catalysed by transketolase: C6361_16855, C6361_24595.
Step 4: D-Xylulose 5-phosphate <=> D-Ribulose 5-phosphate. D-Ribulose 5-phosphate <=> D-Xylulose 5-phosphate (R01529, EC 5.1.3.1). Catalysed by ribulose-phosphate 3-epimerase: rpe (C6361_23080).
Step 5: D-Ribulose 5-phosphate <=> D-Ribose 5-phosphate. D-Ribose 5-phosphate <=> D-Ribulose 5-phosphate (R01056, EC 5.3.1.6). Catalysed by ribose 5-phosphate isomerase B: C6361_07000, C6361_30615.

## Citrate cycle, first carbon oxidation, oxaloacetate => 2-oxoglutarate (module M00010, complete in this genome)
Step 1: Oxaloacetate + Acetyl-CoA => Citrate. Citrate + CoA <=> Acetyl-CoA + H2O + Oxaloacetate (R00351, EC 2.3.3.1). Catalysed by citrate synthase: C6361_02505, C6361_08455, C6361_19585, C6361_21480.
Step 2: Citrate => Isocitrate. Citrate <=> cis-Aconitate + H2O (R01325, EC 4.2.1.3). Catalysed by aconitate hydratase A / 2-methylisocitrate dehydratase: acnA (C6361_24790). Then: Isocitrate <=> cis-Aconitate + H2O (R01900, EC 4.2.1.3). Catalysed by aconitate hydratase A / 2-methylisocitrate dehydratase: acnA. Alternatively: Citrate <=> Isocitrate (R01324, EC 4.2.1.3). Catalysed by aconitate hydratase A / 2-methylisocitrate dehydratase: acnA.
Step 3: Isocitrate => 2-Oxoglutarate. Isocitrate + NADP+ <=> Oxalosuccinate + NADPH + H+ (R01899, EC 1.1.1.42). Catalysed by isocitrate dehydrogenase: C6361_33245. Then: Oxalosuccinate <=> 2-Oxoglutarate + CO2 (R00268, EC 1.1.1.42). Catalysed by isocitrate dehydrogenase: C6361_33245. Alternatively: Isocitrate + NADP+ <=> 2-Oxoglutarate + CO2 + NADPH + H+ (R00267, EC 1.1.1.42). Catalysed by isocitrate dehydrogenase: C6361_33245.

## Proline biosynthesis, glutamate => proline (module M00015, complete in this genome)
Step 1: L-Glutamate => L-Glutamyl 5-phosphate. ATP + L-Glutamate <=> ADP + L-Glutamyl 5-phosphate (R00239, EC 2.7.2.11). Catalysed by glutamate 5-kinase: C6361_27005.
Step 2: L-Glutamyl 5-phosphate => L-Glutamate 5-semialdehyde. L-Glutamate 5-semialdehyde + Orthophosphate + NADP+ <=> L-Glutamyl 5-phosphate + NADPH + H+ (R03313, EC 1.2.1.41). Catalysed by glutamate-5-semialdehyde dehydrogenase: C6361_22505.
Step 3: L-Glutamate 5-semialdehyde => (S)-1-Pyrroline-5-carboxylate. L-Glutamate 5-semialdehyde <=> (S)-1-Pyrroline-5-carboxylate + H2O (R03314). Non-enzymatic.
Step 4: (S)-1-Pyrroline-5-carboxylate => L-Proline. L-Proline + NADP+ <=> (S)-1-Pyrroline-5-carboxylate + NADPH + H+ (R01251, EC 1.5.1.2). Catalysed by pyrroline-5-carboxylate reductase: proC (C6361_34790).

## Arginine biosynthesis, ornithine => arginine (module M00844, complete in this genome)
Step 1: Carbamoyl phosphate + L-Ornithine => L-Citrulline. Carbamoyl phosphate + L-Ornithine <=> Orthophosphate + L-Citrulline (R01398, EC 2.1.3.3). Catalysed by ornithine carbamoyltransferase: C6361_04215, C6361_09400, argF (C6361_22810).
Step 2: L-Citrulline + L-Aspartate => N-(L-Arginino)succinate. ATP + L-Citrulline + L-Aspartate <=> AMP + Diphosphate + N-(L-Arginino)succinate (R01954, EC 6.3.4.5). Catalysed by argininosuccinate synthase: C6361_22800.
Step 3: N-(L-Arginino)succinate => L-Arginine + Fumarate. N-(L-Arginino)succinate <=> Fumarate + L-Arginine (R01086, EC 4.3.2.1). Catalysed by argininosuccinate lyase: C6361_14590, argH (C6361_22795).

## Cysteine biosynthesis, homocysteine + serine => cysteine (module M00338, complete in this genome)
Step 1: L-Serine + L-Homocysteine => L-Cystathionine. L-Serine + L-Homocysteine <=> L-Cystathionine + H2O (R01290, EC 4.2.1.22). Catalysed by cystathionine beta-synthase: C6361_20185.
Step 2: L-Cystathionine => L-Cysteine. L-Cystathionine + H2O <=> L-Cysteine + Ammonia + 2-Oxobutanoate (R01001, EC 4.4.1.1). Catalysed by cystathionine gamma-lyase: C6361_25195.

## Methionine biosynthesis, aspartate => homoserine => methionine (module M00017, partly present)
Step 1: L-Aspartate => 4-Phospho-L-aspartate. Reaction R00480 (C6361_09835), as in step 1 of module M00016.
Step 2: 4-Phospho-L-aspartate => L-Aspartate 4-semialdehyde. Reaction R02291 (C6361_09840, C6361_30980), as in step 2 of module M00016.
Step 3: L-Aspartate 4-semialdehyde => L-Homoserine. Reaction R01773 (C6361_20505), as in step 3 of module M00018. Alternatively: Reaction R01775 (C6361_20505), as in step 3 of module M00018.
Step 4: L-Homoserine => O-Succinyl-L-homoserine. Reaction R01777. No gene is listed for this step.
Step 5: O-Succinyl-L-homoserine => L-Cystathionine. O-Succinyl-L-homoserine + L-Cysteine <=> L-Cystathionine + Succinate (R03260, EC 2.5.1.48). Catalysed by cystathionine gamma-synthase: C6361_20240.
Step 6: From the product of step 3: L-Homoserine => O-Phospho-L-homoserine. Reaction R01771 (C6361_20540), as in step 4 of module M00018.
Step 7: O-Phospho-L-homoserine => L-Cystathionine. Reaction R13363. No gene is listed for this step.
Step 8: L-Cystathionine => L-Homocysteine. L-Cystathionine + H2O <=> L-Homocysteine + Ammonia + Pyruvate (R01286, EC 4.4.1.13). Catalysed by cysteine-S-conjugate beta-lyase: C6361_31885.
Step 9: L-Homocysteine => L-Methionine. 5-Methyltetrahydrofolate + L-Homocysteine <=> Tetrahydrofolate + L-Methionine (R00946, EC 2.1.1.13). Catalysed by 5-methyltetrahydrofolate--homocysteine methyltransferase: metH (C6361_03075), C6361_35600.

## Shikimate pathway, phosphoenolpyruvate + erythrose-4P => chorismate (module M00022, partly present)
Step 1: Phosphoenolpyruvate + D-Erythrose 4-phosphate => 2-Dehydro-3-deoxy-D-arabino-heptonate 7-phosphate. Phosphoenolpyruvate + D-Erythrose 4-phosphate + H2O <=> 2-Dehydro-3-deoxy-D-arabino-heptonate 7-phosphate + Orthophosphate (R01826, EC 2.5.1.54). Catalysed by 3-deoxy-7-phosphoheptulonate synthase: C6361_21410, C6361_34515, C6361_34620.
Step 2: 2-Dehydro-3-deoxy-D-arabino-heptonate 7-phosphate => 3-Dehydroquinate. 2-Dehydro-3-deoxy-D-arabino-heptonate 7-phosphate <=> 3-Dehydroquinate + Orthophosphate (R03083, EC 4.2.3.4). Catalysed by 3-dehydroquinate synthase: C6361_04225, C6361_23200.
Step 3: 3-Dehydroquinate => 3-Dehydroshikimate. 3-Dehydroquinate <=> 3-Dehydroshikimate + H2O (R03084, EC 4.2.1.10). Catalysed by 3-dehydroquinate dehydratase II: aroQ (C6361_23195).
Step 4: 3-Dehydroshikimate => Shikimate. Reaction R02413. No gene is listed for this step.
Step 5: Shikimate => Shikimate 3-phosphate. ATP + Shikimate <=> ADP + Shikimate 3-phosphate (R02412, EC 2.7.1.71). Catalysed by shikimate kinase: C6361_23215.
Step 6: Shikimate 3-phosphate => 5-O-(1-Carboxyvinyl)-3-phosphoshikimate. Phosphoenolpyruvate + Shikimate 3-phosphate <=> Orthophosphate + 5-O-(1-Carboxyvinyl)-3-phosphoshikimate (R03460, EC 2.5.1.19). Catalysed by 3-phosphoshikimate 1-carboxyvinyltransferase: aroA (C6361_14495).
Step 7: 5-O-(1-Carboxyvinyl)-3-phosphoshikimate => Chorismate. 5-O-(1-Carboxyvinyl)-3-phosphoshikimate <=> Chorismate + Orthophosphate (R01714, EC 4.2.3.5). Catalysed by chorismate synthase: C6361_23220.

## Tryptophan biosynthesis, chorismate => tryptophan (module M00023, partly present)
Step 1: Chorismate => Anthranilate. Chorismate + Ammonia <=> Anthranilate + Pyruvate + H2O (R00985, EC 4.1.3.27). Catalysed by anthranilate synthase component I: C6361_27920. Alternatively: Chorismate + L-Glutamine <=> Anthranilate + Pyruvate + L-Glutamate (R00986, EC 4.1.3.27). Catalysed by anthranilate synthase component I: C6361_27920.
Step 2: Anthranilate => N-(5-Phospho-D-ribosyl)anthranilate. N-(5-Phospho-D-ribosyl)anthranilate + Diphosphate <=> Anthranilate + 5-Phospho-alpha-D-ribose 1-diphosphate (R01073, EC 2.4.2.18). Catalysed by anthranilate phosphoribosyltransferase: trpD (C6361_34955).
Step 3: N-(5-Phospho-D-ribosyl)anthranilate <=> 1-(2-Carboxyphenylamino)-1-deoxy-D-ribulose 5-phosphate (R03509, EC 5.3.1.24). Catalysed by phosphoribosyl isomerase A: C6361_28115.
Step 4: 1-(2-Carboxyphenylamino)-1-deoxy-D-ribulose 5-phosphate => Indoleglycerol phosphate. 1-(2-Carboxyphenylamino)-1-deoxy-D-ribulose 5-phosphate <=> Indoleglycerol phosphate + CO2 + H2O (R03508, EC 4.1.1.48). Catalysed by indole-3-glycerol phosphate synthase: C6361_27905.
Step 5: Indoleglycerol phosphate => L-Tryptophan. L-Serine + Indoleglycerol phosphate <=> L-Tryptophan + D-Glyceraldehyde 3-phosphate + H2O (R02722, EC 4.2.1.20). Catalysed by tryptophan synthase alpha chain: C6361_27895; tryptophan synthase beta chain: trpB (C6361_27900); tryptophan synthase beta chain: C6361_07845.

## Phenylalanine biosynthesis, chorismate => phenylpyruvate => phenylalanine (module M00024, partly present)
Step 1: Chorismate <=> Prephenate (R01715, EC 5.4.99.5). Catalysed by chorismate mutase: C6361_33140.
Step 2: Prephenate => Phenylpyruvate. Prephenate <=> Phenylpyruvate + H2O + CO2 (R01373, EC 4.2.1.51). Catalysed by prephenate dehydratase: C6361_18165.
Step 3: Phenylpyruvate => L-Phenylalanine. L-Phenylalanine + 2-Oxoglutarate <=> Phenylpyruvate + L-Glutamate (R00694, EC 2.6.1.1, 2.6.1.9). Catalysed by aspartate aminotransferase: C6361_01910; histidinol-phosphate aminotransferase: hisC, C6361_28135, C6361_30735.

## Tyrosine biosynthesis, chorismate => HPP => tyrosine (module M00025, partly present)
Step 1: Chorismate => Prephenate. Reaction R01715 (C6361_33140), as in step 1 of module M00024.
Step 2: Prephenate => 3-(4-Hydroxyphenyl)pyruvate. Prephenate + NAD+ <=> 3-(4-Hydroxyphenyl)pyruvate + CO2 + NADH + H+ (R01728, EC 1.3.1.12). Catalysed by prephenate dehydrogenase: C6361_35905.
Step 3: 3-(4-Hydroxyphenyl)pyruvate => L-Tyrosine. L-Tyrosine + 2-Oxoglutarate <=> 3-(4-Hydroxyphenyl)pyruvate + L-Glutamate (R00734, EC 2.6.1.1, 2.6.1.9). Catalysed by aspartate aminotransferase: C6361_01910; histidinol-phosphate aminotransferase: hisC, C6361_28135, C6361_30735.

## Isoleucine biosynthesis, pyruvate => 2-oxobutanoate (module M00535, partly present)
Step 1: Pyruvate => (R)-2-Methylmalate. Reaction R07399. No gene is listed for this step.
Step 2: (R)-2-Methylmalate => 2-Methylmaleate. (R)-2-Methylmalate <=> 2-Methylmaleate + H2O (R03896, EC 4.2.1.35). Catalysed by 3-isopropylmalate/(R)-2-methylmalate dehydratase large subunit: leuC (C6361_25245); 3-isopropylmalate/(R)-2-methylmalate dehydratase small subunit: leuD (C6361_25240).
Step 3: 2-Methylmaleate => D-erythro-3-Methylmalate. 2-Methylmaleate + H2O <=> D-erythro-3-Methylmalate (R03898, EC 4.2.1.35). Catalysed by 3-isopropylmalate/(R)-2-methylmalate dehydratase large subunit: leuC; 3-isopropylmalate/(R)-2-methylmalate dehydratase small subunit: leuD.
Step 4: D-erythro-3-Methylmalate => 2-Oxobutanoate. 2-Oxobutanoate + CO2 + NADH + H+ <=> D-erythro-3-Methylmalate + NAD+ (R00994, EC 1.1.1.85). Catalysed by 3-isopropylmalate dehydrogenase: C6361_25355.

## Serine biosynthesis, glycerate-3P => serine (module M00020, partly present)
Step 1: 3-Phospho-D-glycerate <=> 3-Phosphonooxypyruvate. 3-Phospho-D-glycerate + NAD+ <=> 3-Phosphonooxypyruvate + NADH + H+ (R01513, EC 1.1.1.95). Catalysed by D-3-phosphoglycerate dehydrogenase / 2-oxoglutarate reductase: C6361_25370, C6361_30520.
Step 2: 3-Phosphonooxypyruvate <=> O-Phospho-L-serine. O-Phospho-L-serine + 2-Oxoglutarate <=> 3-Phosphonooxypyruvate + L-Glutamate (R04173, EC 2.6.1.52). Catalysed by phosphoserine aminotransferase: C6361_19580.
Step 3: O-Phospho-L-serine => L-Serine. Reaction R00582. No gene is listed for this step.

## Formaldehyde assimilation, ribulose monophosphate pathway (module M00345, partly present)
Step 1: D-Ribulose 5-phosphate + Formaldehyde <=> D-arabino-Hex-3-ulose 6-phosphate. Reaction R05338. No gene is listed for this step.
Step 2: D-arabino-Hex-3-ulose 6-phosphate <=> D-Fructose 6-phosphate. Reaction R05339. No gene is listed for this step.
Step 3: D-Fructose 6-phosphate <=> D-Fructose 1,6-bisphosphate. ATP + D-Fructose 6-phosphate <=> ADP + D-Fructose 1,6-bisphosphate (R00756, EC 2.7.1.11). Catalysed by ATP-dependent phosphofructokinase / diphosphate-dependent phosphofructokinase: C6361_34795.
Step 4: D-Fructose 1,6-bisphosphate <=> D-Glyceraldehyde 3-phosphate. D-Fructose 1,6-bisphosphate <=> Glycerone phosphate + D-Glyceraldehyde 3-phosphate (R01068, EC 4.1.2.13). Catalysed by fructose-bisphosphate aldolase, class II: C6361_21635, C6361_32470.

## Further reactions
  L-Threonine => 2-Oxobutanoate. L-Threonine <=> 2-Oxobutanoate + Ammonia (R00996, EC 4.3.1.19). Catalysed by threonine dehydratase: C6361_02905, C6361_18425, C6361_20255, C6361_31115.
  L-Methionine => S-Adenosyl-L-methionine. Orthophosphate + Diphosphate + S-Adenosyl-L-methionine <=> ATP + L-Methionine + H2O (R00177, EC 2.5.1.6). Catalysed by S-adenosylmethionine synthetase: C6361_23115.
  L-Arginine => L-Ornithine + Urea. L-Arginine + H2O <=> L-Ornithine + Urea (R00551, EC 3.5.3.1). Catalysed by arginase: C6361_27715.
  L-Arogenate => L-Phenylalanine. L-Arogenate <=> L-Phenylalanine + H2O + CO2 (R00691, EC 4.2.1.51). Catalysed by prephenate dehydratase: C6361_18165.
  D-Ribose 5-phosphate => 5-Phospho-alpha-D-ribose 1-diphosphate. ATP + D-Ribose 5-phosphate <=> AMP + 5-Phospho-alpha-D-ribose 1-diphosphate (R01049, EC 2.7.6.1). Catalysed by ribose-phosphate pyrophosphokinase: C6361_02815, C6361_12310.
  L-Aspartate 4-semialdehyde => L-2,4-Diaminobutanoate. L-Glutamate + L-Aspartate 4-semialdehyde <=> 2-Oxoglutarate + L-2,4-Diaminobutanoate (R06977, EC 2.6.1.76). Catalysed by diaminobutyrate-2-oxoglutarate transaminase: ectB (C6361_01750), ectB (C6361_01945), C6361_24060.
  3-Methyl-2-oxobutanoic acid => alpha-Isopropylmalate. alpha-Isopropylmalate + CoA <=> Acetyl-CoA + 3-Methyl-2-oxobutanoic acid + H2O (R01213, EC 2.3.3.13). Catalysed by 2-isopropylmalate synthase: leuA (C6361_09820), C6361_25335.
  alpha-Isopropylmalate => (2R,3S)-3-Isopropylmalate. (2R,3S)-3-Isopropylmalate <=> alpha-Isopropylmalate (R10170, EC 4.2.1.33). Catalysed by 3-isopropylmalate/(R)-2-methylmalate dehydratase large subunit: leuC; 3-isopropylmalate/(R)-2-methylmalate dehydratase small subunit: leuD.
  (2R,3S)-3-Isopropylmalate => 4-Methyl-2-oxopentanoate. (2R,3S)-3-Isopropylmalate + NAD+ <=> 4-Methyl-2-oxopentanoate + CO2 + NADH + H+ (R10052, EC 1.1.1.85). Catalysed by 3-isopropylmalate dehydrogenase: C6361_25355.
  L-Aspartate <=> Oxaloacetate. L-Aspartate + 2-Oxoglutarate <=> Oxaloacetate + L-Glutamate (R00355, EC 2.6.1.1). Catalysed by aspartate aminotransferase: C6361_01910.
  L-Aspartate => L-Asparagine. ATP + L-Aspartate + L-Glutamine + H2O <=> AMP + Diphosphate + L-Asparagine + L-Glutamate (R00578, EC 6.3.5.4). Catalysed by asparagine synthase (glutamine-hydrolysing): C6361_04710, asnB (C6361_24900), C6361_36260.
  L-Glutamate => L-Glutamine. ATP + L-Glutamate + Ammonia <=> ADP + Orthophosphate + L-Glutamine (R00253, EC 6.3.1.2). Catalysed by glutamine synthetase: C6361_16055, glnA (C6361_33435), glnA (C6361_33535).
  L-Glutamine => L-Glutamate. 2 L-Glutamate + NADP+ <=> L-Glutamine + 2-Oxoglutarate + NADPH + H+ (R00114, EC 1.4.1.13). Catalysed by glutamate synthase (NADPH) large chain: C6361_27860; glutamate synthase (NADPH) small chain: gltD (C6361_27855).
  L-Threonine <=> Glycine. L-Threonine <=> Glycine + Acetaldehyde (R00751, EC 4.1.2.48). Catalysed by threonine aldolase: C6361_34615.
  Glycine <=> L-Serine. 5,10-Methylenetetrahydrofolate + Glycine + H2O <=> Tetrahydrofolate + L-Serine (R00945, EC 2.1.2.1). Catalysed by glycine hydroxymethyltransferase: C6361_03655, C6361_20615, glyA (C6361_25580).
  L-Serine => Pyruvate. L-Serine <=> Pyruvate + Ammonia (R00220, EC 4.3.1.17, 4.3.1.19). Catalysed by L-serine dehydratase: C6361_19685; threonine dehydratase: C6361_02905, C6361_18425, C6361_20255, C6361_31115.
  (S)-1-Pyrroline-5-carboxylate => L-Proline. L-Proline + NAD+ <=> (S)-1-Pyrroline-5-carboxylate + NADH + H+ (R01248, EC 1.5.1.2). Catalysed by pyrroline-5-carboxylate reductase: proC.
  L-Histidinol => L-Histidine. L-Histidinol + 2 NAD+ + H2O <=> L-Histidine + 2 NADH + 2 H+ (R01158, EC 1.1.1.23). Catalysed by histidinol dehydrogenase: hisD.
  L-Leucine <=> 4-Methyl-2-oxopentanoate. L-Leucine + 2-Oxoglutarate <=> 4-Methyl-2-oxopentanoate + L-Glutamate (R01090, EC 2.6.1.42). Catalysed by branched-chain amino acid aminotransferase: C6361_25350.

## Modules complete in this genome
  Valine/isoleucine biosynthesis, pyruvate => valine / 2-oxobutanoate => isoleucine (M00019)
  Histidine biosynthesis, PRPP => histidine (M00026)
  Ornithine biosynthesis, glutamate => ornithine (M00028)
  Cysteine biosynthesis, homocysteine + serine => cysteine (M00338)
  Citrate cycle, first carbon oxidation, oxaloacetate => 2-oxoglutarate (M00010)
  Glycolysis, core module involving three-carbon compounds (M00002)
  PRPP biosynthesis, ribose-5P => PRPP (M00005)
  Pentose phosphate pathway, non-oxidative phase, fructose-6P => ribose-5P (M00007)
  Proline biosynthesis, glutamate => proline (M00015)
  Lysine biosynthesis, succinyl-DAP pathway, aspartate => lysine (M00016)
  Threonine biosynthesis, aspartate => homoserine => threonine (M00018)
  Isoleucine biosynthesis, threonine => 2-oxobutanoate => isoleucine (M00570)
  Leucine biosynthesis, 2-oxoisovalerate => 2-oxoisocaproate (M00432)
  Arginine biosynthesis, ornithine => arginine (M00844)
